Cardiolipin Biosynthesis CL(11:0/i-15:0/i-17:0/23:0) (SMP0614902)

Organism: Rattus norvegicus
Category: Metabolite Pathway / Metabolic
Propagated by homology from SMP0188098

Description:
Cardiolipin (CL) is an important component of the inner mitochondrial membrane where it constitutes about 20% of the total lipid composition. It is essential for the optimal function of numerous enzymes that are involved in mitochondrial energy metabolism (Wikipedia). Cardiolipin biosynthesis occurs mainly in the mitochondria, but there also exists an alternative synthesis route for CDP-diacylglycerol that takes place in the endoplasmic reticulum. This second route may supplement this pathway. All membrane-localized enzymes are coloured dark green in the image. First, dihydroxyacetone phosphate (or glycerone phosphate) from glycolysis is used by the cytosolic enzyme glycerol-3-phosphate dehydrogenase [NAD(+)] to synthesize sn-glycerol 3-phosphate. Second, the mitochondrial outer membrane enzyme glycerol-3-phosphate acyltransferase esterifies an acyl-group to the sn-1 position of sn-glycerol 3-phosphate to form 1-acyl-sn-glycerol 3-phosphate (lysophosphatidic acid or LPA). Third, the enzyme 1-acyl-sn-glycerol-3-phosphate acyltransferase converts LPA into phosphatidic acid (PA or 1,2-diacyl-sn-glycerol 3-phosphate) by esterifying an acyl-group to the sn-2 position of the glycerol backbone. PA is then transferred to the inner mitochondrial membrane to continue cardiolipin synthesis. Fourth, magnesium-dependent phosphatidate cytidylyltransferase catalyzes the conversion of PA into CDP-diacylglycerol. Fifth, CDP-diacylglycerol--glycerol-3-phosphate 3-phosphatidyltransferase synthesizes phosphatidylglycerophosphate (PGP). Sixth, phosphatidylglycerophosphatase and protein-tyrosine phosphatase dephosphorylates PGP to form phosphatidylglycerol (PG). Last, cardiolipin synthase catalyzes the synthesis of cardiolipin by transferring a phosphatidyl group from a second CDP-diacylglycerol to PG. It requires a divalent metal cation cofactor.

References:
PMID 15057822, PMID 22673903, PMID 15489334, PMID 15632090